AGORA 1.03 Brevibacillus agri 5-2: Vitamin B2 metabolism
Organism: Brevibacillus agri 5-2
13 reactions and 18 genes.

1. 3,4-Dihydroxy-2-butanone-4-phosphate synthase, EC 4.1.99.12
   D-ribulose 5-phosphate(2-) → 3,4-dihydroxy-2-butanone 4-phosphate + Formate + H+  (cytosol)
   Genes: g.240096.CDS.1534 and g.240096.CDS.1534

2. riboflavin synthase, EC 2.5.1.78, 2.5.1.9
   4-(1-D-Ribitylamino)-5-aminouracil + 3,4-dihydroxy-2-butanone 4-phosphate → 6,7-Dimethyl-8-(1-D-ribityl)lumazine + 2 H2O + phosphate  (cytosol)
   Genes: g.240096.CDS.1544

3. riboflavin synthase, EC 2.5.1.9
   2 6,7-Dimethyl-8-(1-D-ribityl)lumazine → 4-(1-D-Ribitylamino)-5-aminouracil + Riboflavin  (cytosol)
   Genes: g.240096.CDS.1574

4. flavin reductase (NAD), EC 1.5.1.36, 1.5.1.41
   H+ + NADH + Riboflavin → NAD+ + Reduced riboflavin  (cytosol)
   Genes: g.240096.CDS.832

5. Riboflavin Kinase, EC 2.7.1.26
   ATP + Riboflavin → ADP + FMN + H+  (cytosol)
   Genes: (g.240096.CDS.3444 or g.240096.CDS.1305) and (g.240096.CDS.3444 or g.240096.CDS.1146 or g.240096.CDS.1305)

6. FMN Adenylyltransferase, EC 2.7.7.2
   ATP + FMN + H+ → FAD + Diphosphate  (cytosol)
   Genes: (g.240096.CDS.1305 or g.240096.CDS.1146 or g.240096.CDS.3444) and (g.240096.CDS.3444 or g.240096.CDS.1305)

7. FMN reductase, EC 1.5.1.-, 1.5.1.36, 1.5.1.39
   FMN + H+ + NADH → Reduced FMN + NAD+  (cytosol)
   Genes: g.240096.CDS.1759

8. Ferroxidase, EC 1.16.3.1
   4 Fe2+ + 4 H+ + O2 → 4 Fe3+ + 2 H2O  (cytosol)
   Genes: g.240096.CDS.4522 or g.240096.CDS.4765

9. GTP cyclohydrolase II
   GTP + 3 H2O → 2,5-Diamino-6-hydroxy-4-(5-phosphoribosylamino)-pyrimidine + Formate + 2 H+ + Diphosphate  (cytosol)
   Genes: g.240096.CDS.1534

10. diaminohydroxyphosphoribosylaminopyrimidine deaminase
   2,5-Diamino-6-hydroxy-4-(5-phosphoribosylamino)-pyrimidine + H2O + H+ → 5-Amino-6-(5-phosphoribosylamino)uracil + Ammonium  (cytosol)
   Genes: (g.240096.CDS.1663 and g.240096.CDS.1663) or g.240096.CDS.5365

11. 5-amino-6-(5-phosphoribosylamino)uracil reductase, EC 1.1.1.193
   5-Amino-6-(5-phosphoribosylamino)uracil + H+ + NADPH → 5-Amino-6-(5-phosphoribitylamino)uracil + NADP+  (cytosol)
   Genes: g.240096.CDS.1663 or g.240096.CDS.1663

12. GTP diphosphokinase, EC 2.7.6.5
   ATP + GTP → AMP + Guanosine 3-diphosphate 5-triphosphate + H+  (cytosol)
   Genes: g.240096.CDS.3653 or (g.240096.CDS.3045 or g.240096.CDS.4603)

13. 5-Nucleotidase (dTMP), EC 3.1.3.35, 3.1.3.5, 3.1.3.89
   H2O + NMN → phosphate + N-Ribosylnicotinamide  (cytosol)
   Genes: g.240096.CDS.3851 or g.240096.CDS.4310 or g.240096.CDS.37